Pathway: 2-Oxocarboxylic acid metabolism - Xanthomonas citri subsp. citri UI6
KEGG pathway xcj01210
Organism: Xanthomonas citri subsp. citri UI6 (Prokaryotes > Bacteria > other Gammaproteobacteria > Xanthomonas)
Genes are placed on KEGG's reference pathway by orthology. The organism may not use every step.
Class: Pathway map

2-Oxocarboxylic acids, also called 2-oxo acids and alpha-keto acids, are the most elementary set of metabolites that includes pyruvate (2-oxopropanoate), 2-oxobutanoate, oxaloacetate (2-oxosuccinate) and 2-oxoglutarate. This diagram illustrates the architecture of chain extension and modification reaction modules for 2-oxocarboxylic acids. The chain extension module RM001 is a tricarboxylic pathway where acetyl-CoA derived carbon is used to extend the chain length by one. The chain modification modules RM002 (including RM032) and RM033, together with a reductive amination step (RC00006 or RC00036), generate basic and branched-chain amino acids, respectively. The modification module RM030 is used in the biosynthesis of glucosinolates, a class of plant secondary metabolites, for conversion to oxime followed by addition of thio-glucose moiety. Furthermore, the chain extension from 2-oxoadipate to 2-oxosuberate is followed by coenzyme B biosynthesis in methonogenic archaea.

[Valine/isoleucine biosynthesis, pyruvate => valine / 2-oxobutanoate => isoleucine (module M00019, complete in this genome)]
Step 1: Pyruvate => (S)-2-Acetolactate. (S)-2-Acetolactate + CO2 <=> 2 Pyruvate (R00226, EC 2.2.1.6). Catalysed by acetolactate synthase I/II/III large subunit: J158_03615; acetolactate synthase II small subunit: J158_03616.
Step 2: (S)-2-Acetolactate <=> 3-Hydroxy-3-methyl-2-oxobutanoic acid (R05071, EC 1.1.1.86). Catalysed by ketol-acid reductoisomerase: J158_03614.
Step 3: 3-Hydroxy-3-methyl-2-oxobutanoic acid => (R)-2,3-Dihydroxy-3-methylbutanoate. (R)-2,3-Dihydroxy-3-methylbutanoate + NADP+ <=> 3-Hydroxy-3-methyl-2-oxobutanoic acid + NADPH + H+ (R04440, EC 1.1.1.86). Catalysed by ketol-acid reductoisomerase: J158_03614.
- Alternative to steps 2-3: (S)-2-Acetolactate => (R)-2,3-Dihydroxy-3-methylbutanoate. (R)-2,3-Dihydroxy-3-methylbutanoate + NADP+ <=> (S)-2-Acetolactate + NADPH + H+ (R04439, EC 1.1.1.86). Catalysed by ketol-acid reductoisomerase: J158_03614.
Step 4: (R)-2,3-Dihydroxy-3-methylbutanoate => 3-Methyl-2-oxobutanoic acid. (R)-2,3-Dihydroxy-3-methylbutanoate <=> 3-Methyl-2-oxobutanoic acid + H2O (R04441, EC 4.2.1.9). Catalysed by dihydroxy-acid dehydratase: J158_00463.
Step 5: 3-Methyl-2-oxobutanoic acid <=> L-Valine. L-Valine + 2-Oxoglutarate <=> 3-Methyl-2-oxobutanoic acid + L-Glutamate (R01214, EC 2.6.1.42). Catalysed by branched-chain amino acid aminotransferase: J158_01050.
Step 6: New starting compound: 2-Oxobutanoate => (S)-2-Aceto-2-hydroxybutanoate. Pyruvate + 2-Oxobutanoate <=> (S)-2-Aceto-2-hydroxybutanoate + CO2 (R08648, EC 2.2.1.6). Catalysed by acetolactate synthase I/II/III large subunit: J158_03615; acetolactate synthase II small subunit: J158_03616.
Step 7: (S)-2-Aceto-2-hydroxybutanoate <=> (R)-3-Hydroxy-3-methyl-2-oxopentanoate (R05069, EC 1.1.1.86). Catalysed by ketol-acid reductoisomerase: J158_03614.
Step 8: (R)-3-Hydroxy-3-methyl-2-oxopentanoate => (R)-2,3-Dihydroxy-3-methylpentanoate. (R)-2,3-Dihydroxy-3-methylpentanoate + NADP+ <=> (R)-3-Hydroxy-3-methyl-2-oxopentanoate + NADPH + H+ (R05068, EC 1.1.1.86). Catalysed by ketol-acid reductoisomerase: J158_03614.
Step 9: (R)-2,3-Dihydroxy-3-methylpentanoate => (S)-3-Methyl-2-oxopentanoic acid. (R)-2,3-Dihydroxy-3-methylpentanoate <=> (S)-3-Methyl-2-oxopentanoic acid + H2O (R05070, EC 4.2.1.9). Catalysed by dihydroxy-acid dehydratase: J158_00463.
Step 10: (S)-3-Methyl-2-oxopentanoic acid <=> L-Isoleucine. L-Isoleucine + 2-Oxoglutarate <=> (S)-3-Methyl-2-oxopentanoic acid + L-Glutamate (R02199, EC 2.6.1.42). Catalysed by branched-chain amino acid aminotransferase: J158_01050.

[Citrate cycle, first carbon oxidation, oxaloacetate => 2-oxoglutarate (module M00010, complete in this genome)]
Step 1: Oxaloacetate + Acetyl-CoA => Citrate. Citrate + CoA <=> Acetyl-CoA + H2O + Oxaloacetate (R00351, EC 2.3.3.1, 2.3.3.5). Catalysed by citrate synthase: J158_03551; 2-methylcitrate synthase: J158_01269.
Step 2: Citrate => Isocitrate. Citrate <=> cis-Aconitate + H2O (R01325, EC 4.2.1.3). Catalysed by aconitate hydratase 2 / 2-methylisocitrate dehydratase: J158_02029; aconitate hydratase A / 2-methylisocitrate dehydratase: J158_02026. Then: Isocitrate <=> cis-Aconitate + H2O (R01900, EC 4.2.1.3). Catalysed by aconitate hydratase 2 / 2-methylisocitrate dehydratase: J158_02029; aconitate hydratase A / 2-methylisocitrate dehydratase: J158_02026. Alternatively: Citrate <=> Isocitrate (R01324, EC 4.2.1.3). Catalysed by aconitate hydratase 2 / 2-methylisocitrate dehydratase: J158_02029; aconitate hydratase A / 2-methylisocitrate dehydratase: J158_02026.
Step 3: Isocitrate => 2-Oxoglutarate. Isocitrate + NADP+ <=> Oxalosuccinate + NADPH + H+ (R01899, EC 1.1.1.42). Catalysed by isocitrate dehydrogenase: J158_03989. Then: Oxalosuccinate <=> 2-Oxoglutarate + CO2 (R00268, EC 1.1.1.42). Catalysed by isocitrate dehydrogenase: J158_03989. Alternatively: Isocitrate + NADP+ <=> 2-Oxoglutarate + CO2 + NADPH + H+ (R00267, EC 1.1.1.42). Catalysed by isocitrate dehydrogenase: J158_03989. Alternatively: Isocitrate + NAD+ <=> 2-Oxoglutarate + CO2 + NADH + H+ (R00709, EC 1.1.1.41). Catalysed by isocitrate dehydrogenase (NAD+): J158_01170.

[Ornithine biosynthesis, glutamate => ornithine (module M00028, complete in this genome)]
Step 1: L-Glutamate => N-Acetyl-L-glutamate. Acetyl-CoA + L-Glutamate <=> CoA + N-Acetyl-L-glutamate (R00259, EC 2.3.1.1). Catalysed by bifunctional N-acetylglutamate synthase/kinase: J158_02511.
Step 2: N-Acetyl-L-glutamate => N-Acetyl-L-glutamate 5-phosphate. ATP + N-Acetyl-L-glutamate <=> ADP + N-Acetyl-L-glutamate 5-phosphate (R02649, EC 2.7.2.8). Catalysed by bifunctional N-acetylglutamate synthase/kinase: J158_02511.
Step 3: N-Acetyl-L-glutamate 5-phosphate => N-Acetyl-L-glutamate 5-semialdehyde. N-Acetyl-L-glutamate 5-semialdehyde + Orthophosphate + NADP+ <=> N-Acetyl-L-glutamate 5-phosphate + NADPH + H+ (R03443, EC 1.2.1.38). Catalysed by N-acetyl-gamma-glutamyl-phosphate reductase: J158_02509.
Step 4: N-Acetyl-L-glutamate 5-semialdehyde => N-Acetylornithine. N-Acetylornithine + 2-Oxoglutarate <=> N-Acetyl-L-glutamate 5-semialdehyde + L-Glutamate (R02283, EC 2.6.1.11). Catalysed by acetylornithine/N-succinyldiaminopimelate aminotransferase: J158_03591.
Step 5: N-Acetylornithine => L-Ornithine. N-Acetylornithine + H2O <=> Acetate + L-Ornithine (R00669, EC 3.5.1.16). Catalysed by acetylornithine deacetylase: J158_02512.

[Leucine biosynthesis, 2-oxoisovalerate => 2-oxoisocaproate (module M00432, complete in this genome)]
Step 1: 3-Methyl-2-oxobutanoic acid + Acetyl-CoA => alpha-Isopropylmalate. alpha-Isopropylmalate + CoA <=> Acetyl-CoA + 3-Methyl-2-oxobutanoic acid + H2O (R01213, EC 2.3.3.13). Catalysed by 2-isopropylmalate synthase: J158_03618.
Step 2: alpha-Isopropylmalate => (2R,3S)-3-Isopropylmalate. alpha-Isopropylmalate <=> 2-Isopropylmaleate + H2O (R03968, EC 4.2.1.33). Catalysed by 3-isopropylmalate/(R)-2-methylmalate dehydratase large subunit: J158_03621; 3-isopropylmalate/(R)-2-methylmalate dehydratase small subunit: J158_03620. Then: (2R,3S)-3-Isopropylmalate <=> 2-Isopropylmaleate + H2O (R04001, EC 4.2.1.33). Catalysed by 3-isopropylmalate/(R)-2-methylmalate dehydratase large subunit: J158_03621; 3-isopropylmalate/(R)-2-methylmalate dehydratase small subunit: J158_03620.
Step 3: (2R,3S)-3-Isopropylmalate => 4-Methyl-2-oxopentanoate. (2R,3S)-3-Isopropylmalate + NAD+ <=> (2S)-2-Isopropyl-3-oxosuccinate + NADH + H+ (R04426, EC 1.1.1.85). Catalysed by 3-isopropylmalate dehydrogenase: J158_03619. Then: 4-Methyl-2-oxopentanoate + CO2 <=> (2S)-2-Isopropyl-3-oxosuccinate (R01652). Non-enzymatic.

[Isoleucine biosynthesis, pyruvate => 2-oxobutanoate (module M00535, partly present)]
Step 1: Pyruvate => (R)-2-Methylmalate. Reaction R07399. No gene is listed for this step.
Step 2: (R)-2-Methylmalate => 2-Methylmaleate. (R)-2-Methylmalate <=> 2-Methylmaleate + H2O (R03896, EC 4.2.1.35). Catalysed by 3-isopropylmalate/(R)-2-methylmalate dehydratase large subunit: J158_03621; 3-isopropylmalate/(R)-2-methylmalate dehydratase small subunit: J158_03620.
Step 3: 2-Methylmaleate => D-erythro-3-Methylmalate. 2-Methylmaleate + H2O <=> D-erythro-3-Methylmalate (R03898, EC 4.2.1.35). Catalysed by 3-isopropylmalate/(R)-2-methylmalate dehydratase large subunit: J158_03621; 3-isopropylmalate/(R)-2-methylmalate dehydratase small subunit: J158_03620.
Step 4: D-erythro-3-Methylmalate => 2-Oxobutanoate. 2-Oxobutanoate + CO2 + NADH + H+ <=> D-erythro-3-Methylmalate + NAD+ (R00994, EC 1.1.1.85). Catalysed by 3-isopropylmalate dehydrogenase: J158_03619.

[Further reactions]
- 4-Phospho-L-aspartate => L-Aspartate 4-semialdehyde. L-Aspartate 4-semialdehyde + Orthophosphate + NADP+ <=> 4-Phospho-L-aspartate + NADPH + H+ (R02291, EC 1.2.1.11). Catalysed by aspartate-semialdehyde dehydrogenase: J158_02892.
- 2-Oxoglutarate <=> L-Glutamate. L-Alanine + 2-Oxoglutarate <=> Pyruvate + L-Glutamate (R00258, EC 2.6.1.2). Catalysed by alanine-synthesizing transaminase: J158_03659.
- 2-Oxoglutarate => Succinyl-CoA. 2-Oxoglutarate + CoA + NAD+ <=> Succinyl-CoA + CO2 + NADH + H+ (R08549, EC 1.2.1.105). Catalysed by 2-oxoglutarate dehydrogenase E1 component: J158_01683; dihydrolipoyl dehydrogenase: J158_01681, J158_03820; 2-oxoglutarate dehydrogenase E2 component (dihydrolipoamide succinyltransferase): J158_01682.
- 2-Oxoadipate => Glutaryl-CoA. 2-Oxoadipate + CoA + NAD+ <=> Glutaryl-CoA + CO2 + NADH + H+ (R01933, EC 1.2.1.-). Catalysed by dihydrolipoyl dehydrogenase: J158_01681, J158_03820; 2-oxoglutarate dehydrogenase E2 component (dihydrolipoamide succinyltransferase): J158_01682.
- 2-Oxoadipate <=> L-2-Aminoadipate. L-2-Aminoadipate + 2-Oxoglutarate <=> 2-Oxoadipate + L-Glutamate (R01939, EC 2.6.1.39). Catalysed by 2-aminoadipate transaminase: J158_02002.
- Pyruvate => Acetyl-CoA. Pyruvate + CoA + NAD+ <=> Acetyl-CoA + CO2 + NADH + H+ (R00209, EC 1.2.1.104). Catalysed by pyruvate dehydrogenase E1 component: J158_00695; dihydrolipoyl dehydrogenase: J158_01681, J158_03820; pyruvate dehydrogenase E2 component (dihydrolipoyllysine-residue acetyltransferase): J158_03822.
- 3-Methyl-2-oxobutanoic acid => 2-Methylpropanoyl-CoA. 3-Methyl-2-oxobutanoic acid + CoA + NAD+ <=> 2-Methylpropanoyl-CoA + CO2 + NADH + H+ (R01210, EC 1.2.1.25). Catalysed by 2-oxoisovalerate dehydrogenase E1 component subunit alpha: J158_00567; 2-oxoisovalerate dehydrogenase E1 component subunit beta: J158_00566; dihydrolipoyl dehydrogenase: J158_01681, J158_03820; 2-oxoisovalerate dehydrogenase E2 component (dihydrolipoyl transacylase): J158_00564.
- 2-Oxobutanoate <=> (S)-2-Aminobutanoate. (S)-2-Aminobutanoate + 2-Oxoglutarate <=> 2-Oxobutanoate + L-Glutamate (R10991, EC 2.6.1.42). Catalysed by branched-chain amino acid aminotransferase: J158_01050.
- (S)-3-Methyl-2-oxopentanoic acid => (S)-2-Methylbutanoyl-CoA. (S)-3-Methyl-2-oxopentanoic acid + CoA + NAD+ <=> (S)-2-Methylbutanoyl-CoA + CO2 + NADH + H+ (R03171, EC 1.2.1.25). Catalysed by 2-oxoisovalerate dehydrogenase E1 component subunit alpha: J158_00567; 2-oxoisovalerate dehydrogenase E1 component subunit beta: J158_00566; dihydrolipoyl dehydrogenase: J158_01681, J158_03820; 2-oxoisovalerate dehydrogenase E2 component (dihydrolipoyl transacylase): J158_00564.
- alpha-Isopropylmalate => (2R,3S)-3-Isopropylmalate. (2R,3S)-3-Isopropylmalate <=> alpha-Isopropylmalate (R10170, EC 4.2.1.33). Catalysed by 3-isopropylmalate/(R)-2-methylmalate dehydratase large subunit: J158_03621; 3-isopropylmalate/(R)-2-methylmalate dehydratase small subunit: J158_03620.
- (2R,3S)-3-Isopropylmalate => 4-Methyl-2-oxopentanoate. (2R,3S)-3-Isopropylmalate + NAD+ <=> 4-Methyl-2-oxopentanoate + CO2 + NADH + H+ (R10052, EC 1.1.1.85). Catalysed by 3-isopropylmalate dehydrogenase: J158_03619.
- 4-Methyl-2-oxopentanoate <=> L-Leucine. L-Leucine + 2-Oxoglutarate <=> 4-Methyl-2-oxopentanoate + L-Glutamate (R01090, EC 2.6.1.42). Catalysed by branched-chain amino acid aminotransferase: J158_01050.
- 4-Methyl-2-oxopentanoate => 3-Methylbutanoyl-CoA. 4-Methyl-2-oxopentanoate + CoA + NAD+ <=> 3-Methylbutanoyl-CoA + CO2 + NADH + H+ (R01651, EC 1.2.1.25). Catalysed by 2-oxoisovalerate dehydrogenase E1 component subunit alpha: J158_00567; 2-oxoisovalerate dehydrogenase E1 component subunit beta: J158_00566; dihydrolipoyl dehydrogenase: J158_01681, J158_03820; 2-oxoisovalerate dehydrogenase E2 component (dihydrolipoyl transacylase): J158_00564.
- L-Alanine <=> Pyruvate. L-Alanine + Glyoxylate <=> Pyruvate + Glycine (R00369, EC 2.6.1.-). Catalysed by 2-aminoadipate transaminase: J158_02002.
- 2-(2'-Methylthio)ethylmalic acid <=> 3-(2'-Methylthio)ethylmalic acid (R08620, EC 4.2.1.170). Catalysed by 3-isopropylmalate/(R)-2-methylmalate dehydratase large subunit: J158_03621.
- Links 2-Oxo-5-methylthiopentanoic acid and Homomethionine. 2-Oxo-5-methylthiopentanoic acid + L-Amino acid <=> Homomethionine + 2-Oxo acid (R08622, EC 2.6.1.-). Catalysed by branched-chain amino acid aminotransferase: J158_01050.
- 2-(3'-Methylthio)propylmalic acid <=> 3-(3'-Methylthio)propylmalic acid (R08624, EC 4.2.1.170). Catalysed by 3-isopropylmalate/(R)-2-methylmalate dehydratase large subunit: J158_03621.
- Links 2-Oxo-6-methylthiohexanoic acid and Dihomomethionine. 2-Oxo-6-methylthiohexanoic acid + L-Amino acid <=> Dihomomethionine + 2-Oxo acid (R08626, EC 2.6.1.-). Catalysed by branched-chain amino acid aminotransferase: J158_01050.
- 2-(4'-Methylthio)butylmalic acid <=> 3-(4'-Methylthio)butylmalic acid (R08628, EC 4.2.1.170). Catalysed by 3-isopropylmalate/(R)-2-methylmalate dehydratase large subunit: J158_03621.
- 2-(5'-Methylthio)pentylmalic acid <=> 3-(5'-Methylthio)pentylmalic acid (R08634, EC 4.2.1.170). Catalysed by 3-isopropylmalate/(R)-2-methylmalate dehydratase large subunit: J158_03621.
- 2-(6'-Methylthio)hexylmalic acid <=> 3-(6'-Methylthio)hexylmalic acid (R08641, EC 4.2.1.170). Catalysed by 3-isopropylmalate/(R)-2-methylmalate dehydratase large subunit: J158_03621.
- 2-(7'-Methylthio)heptylmalic acid <=> 3-(7'-Methylthio)heptylmalic acid (R08645, EC 4.2.1.170). Catalysed by 3-isopropylmalate/(R)-2-methylmalate dehydratase large subunit: J158_03621.

[Modules complete in this genome]
- Valine/isoleucine biosynthesis, pyruvate => valine / 2-oxobutanoate => isoleucine (M00019)
- Ornithine biosynthesis, glutamate => ornithine (M00028)
- Citrate cycle, first carbon oxidation, oxaloacetate => 2-oxoglutarate (M00010)
- Citrate cycle, second carbon oxidation, 2-oxoglutarate => oxaloacetate (M00011)
- Leucine biosynthesis, 2-oxoisovalerate => 2-oxoisocaproate (M00432)
- Pyruvate oxidation, pyruvate => acetyl-CoA (M00307)

[Related pathways]
- Citrate cycle (TCA cycle); Arginine biosynthesis; Alanine, aspartate and glutamate metabolism; Glycine, serine and threonine metabolism; Cysteine and methionine metabolism; Valine, leucine and isoleucine biosynthesis; Lysine biosynthesis; Lysine degradation; Pyruvate metabolism; Propanoate metabolism; Methane metabolism
